One subsystem of Path2Models BMID000000141503, a genome-scale metabolic model of Methanococcoides burtonii (strain DSM 6242): 24 reactions and 24 genes.
The model assigns no subsystems; reactions are grouped by the KEGG pathway of their KEGG reaction, so a group may be only a fragment of its pathway. Arrows are two-way because the pipeline did not curate directions.

1. R03898, EC 4.2.1.35
   H2O + citraconate(2-) <=> D-erythro-3-methylmalate(2-)  (intracellular)
   Genes: MBUR_RS08140 [Mbur_1578] or MBUR_RS09745 [Mbur_1883]

2. (2R,3S)-3-methylmalate:NAD+ oxidoreductase, EC 1.1.1.85, 1.1.1.n5
   NADH(2-) + CO(2) + 2-oxobutanoate <=> D-erythro-3-methylmalate(2-) + NAD(+)  (intracellular)
   Genes: MBUR_RS08410 [Mbur_1632]

3. 3-Isopropylmalate:NAD+ oxidoreductase, EC 1.1.1.85
   H(+) + NADH(2-) + (2S)-2-isopropyl-3-oxosuccinate(2-) <=> NAD(+) + (2R,3S)-3-isopropylmalate(2-)  (intracellular)
   Genes: MBUR_RS08410 [Mbur_1632] or MetaCyc_GHBZ_1663_MONOMER

4. 3-Isopropylmalate hydro-lyase, EC 4.2.1.33
   (2R,3S)-3-isopropylmalate(2-) <=> 2-isopropylmaleate(2-) + H2O  (intracellular)
   Genes: MBUR_RS08140 [Mbur_1578] or MBUR_RS09745 [Mbur_1883] or MetaCyc_GHBZ_1609_MONOMER or MetaCyc_GHBZ_1662_MONOMER or MetaCyc_GHBZ_1918_MONOMER or MetaCyc_GHBZ_2303_MONOMER

5. 2-Isopropylmalate hydro-lyase, EC 4.2.1.33
   (2S)-2-isopropylmalate(2-) <=> 2-isopropylmaleate(2-) + H2O  (intracellular)
   Genes: MBUR_RS08140 [Mbur_1578] or MBUR_RS09745 [Mbur_1883] or MetaCyc_GHBZ_1609_MONOMER or MetaCyc_GHBZ_1662_MONOMER or MetaCyc_GHBZ_1918_MONOMER or MetaCyc_GHBZ_2303_MONOMER

6. L-leucine:NAD+ oxidoreductase (deaminating), EC 1.4.1.9
   H(+) + NADH(2-) + NH4(+) + 4-methyl-2-oxopentanoate <=> L-leucine zwitterion + H2O + NAD(+)  (intracellular)
   Genes: ilvE [Mbur_1543]

7. L-Leucine:2-oxoglutarate aminotransferase, EC 2.6.1.42, 2.6.1.6, 2.6.1.67
   4-methyl-2-oxopentanoate + L-glutamate <=> L-leucine zwitterion + 2-oxoglutarate  (intracellular)
   Genes: ilvE [Mbur_1543] or MetaCyc_GHBZ_1573_MONOMER

8. L-Valine:2-oxoglutarate aminotransferase, EC 2.6.1.42, 2.6.1.6
   3-methyl-2-oxobutanoate + L-glutamate <=> L-valine zwitterion + 2-oxoglutarate  (intracellular)
   Genes: ilvE [Mbur_1543] or MetaCyc_GHBZ_1573_MONOMER

9. L-Isoleucine:2-oxoglutarate aminotransferase, EC 2.6.1.42, 2.6.1.67
   2-oxoglutarate + L-isoleucine zwitterion <=> (S)-3-methyl-2-oxovalerate + L-glutamate  (intracellular)
   Genes: ilvE [Mbur_1543] or MetaCyc_GHBZ_1573_MONOMER

10. (R)-2,3-Dihydroxy-3-methylpentanoate hydro-lyase, EC 4.2.1.9
   H2O + (S)-3-methyl-2-oxovalerate <=> (2R,3R)-2,3-dihydroxy-3-methylpentanoate  (intracellular)
   Genes: ilvD [Mbur_2246] or MetaCyc_GHBZ_2284_MONOMER

11. (R)-2,3-Dihydroxy-3-methylpentanoate:NADP+ oxidoreductase (isomerizing), EC 1.1.1.86
   H(+) + (R)-3-hydroxy-3-methyl-2-oxopentanoate + NADPH <=> (2R,3R)-2,3-dihydroxy-3-methylpentanoate + NADP(+)  (intracellular)
   Genes: ilvC [Mbur_0708]

12. (R)-2,3-Dihydroxy-3-methylbutanoate:NADP+ oxidoreductase (isomerizing), EC 1.1.1.86
   H(+) + 3-hydroxy-3-methyl-2-oxobutanoate + NADPH <=> NADP(+) + 2,3-dihydroxy-3-methylbutanoate  (intracellular)
   Genes: ilvC [Mbur_0708]

13. 2,3-Dihydroxy-3-methylbutanoate hydro-lyase, EC 4.2.1.9
   2,3-dihydroxy-3-methylbutanoate <=> H2O + 3-methyl-2-oxobutanoate  (intracellular)
   Genes: ilvD [Mbur_2246] or MetaCyc_GHBZ_2284_MONOMER

14. acetyl-CoA:3-methyl-2-oxobutanoate C-acetyltransferase (thioester-hydrolysing, carboxymethyl-forming), EC 2.3.3.13, 4.1.3.12
   H2O + acetyl-CoA(4-) + 3-methyl-2-oxobutanoate <=> H(+) + CoA + (2S)-2-isopropylmalate(2-)  (intracellular)
   Genes: MBUR_RS09180 [Mbur_1781] or MetaCyc_GHBZ_871_MONOMER or MetaCyc_GHBZ_1811_MONOMER

15. L-Valine:pyruvate aminotransferase, EC 2.6.1.66
   3-methyl-2-oxobutanoate + L-alanine zwitterion <=> L-valine zwitterion + pyruvate  (intracellular)
   Genes: ilvE [Mbur_1543]

16. R07399, EC 2.3.1.182
   H2O + acetyl-CoA(4-) + pyruvate <=> H(+) + CoA + D-citramalate(2-)  (intracellular)
   Genes: MBUR_RS03640 [Mbur_0711] or MetaCyc_GHBZ_727_MONOMER

17. (R)-2-Methylmalate hydro-lyase, EC 4.2.1.35
   H2O + citraconate(2-) <=> D-citramalate(2-)  (intracellular)
   Genes: MBUR_RS08140 [Mbur_1578] or MBUR_RS09745 [Mbur_1883] or MetaCyc_GHBZ_1662_MONOMER

18. pyruvate:2-oxobutanoate acetaldehydetransferase (decarboxylating), EC 2.2.1.6, 4.1.3.18
   H(+) + 2-oxobutanoate + pyruvate <=> (S)-2-hydroxy-2-ethyl-3-oxobutanoate + CO(2)  (intracellular)
   Genes: MBUR_RS00890 [Mbur_0174] or ilvN [Mbur_0709] or MBUR_RS03635 [Mbur_0710] or MetaCyc_GHBZ_183_MONOMER or MetaCyc_GHBZ_725_MONOMER or MetaCyc_GHBZ_726_MONOMER

19. (S)-2-Aceto-2-hydroxybutanoate:NADP+ oxidoreductase (isomerizing), EC 1.1.1.86, 5.4.99.3
   (S)-2-hydroxy-2-ethyl-3-oxobutanoate <=> (R)-3-hydroxy-3-methyl-2-oxopentanoate  (intracellular)
   Genes: ilvC [Mbur_0708]

20. pyruvate:pyruvate acetaldehydetransferase (decarboxylating), EC 2.2.1.6, 4.1.3.18
   H(+) + 2 pyruvate <=> CO(2) + 2-acetyllactate  (intracellular)
   Genes: MBUR_RS00890 [Mbur_0174] or ilvN [Mbur_0709] or MBUR_RS03635 [Mbur_0710] or MetaCyc_GHBZ_183_MONOMER or MetaCyc_GHBZ_725_MONOMER or MetaCyc_GHBZ_726_MONOMER

21. 2-Acetolactate methylmutase, EC 1.1.1.86, 5.4.99.3
   3-hydroxy-3-methyl-2-oxobutanoate <=> 2-acetyllactate  (intracellular)
   Genes: ilvC [Mbur_0708]

22. R01652, EC 1.1.1.85
   H(+) + (2S)-2-isopropyl-3-oxosuccinate(2-) <=> CO(2) + 4-methyl-2-oxopentanoate  (intracellular)
   Genes: MBUR_RS08410 [Mbur_1632]

23. L-Valine:NAD+ oxidoreductase(deaminating), EC 1.4.1.23, 1.4.1.9
   H(+) + NADH(2-) + NH4(+) + 3-methyl-2-oxobutanoate <=> L-valine zwitterion + H2O + NAD(+)  (intracellular)
   Genes: ilvE [Mbur_1543]

24. L-Isoleucine:NAD+ oxidoreductase(deaminating), EC 1.4.1.9
   H2O + L-isoleucine zwitterion + NAD(+) <=> H(+) + NADH(2-) + NH4(+) + (S)-3-methyl-2-oxovalerate  (intracellular)
   Genes: ilvE [Mbur_1543]

Genes: ilvE, MetaCyc_GHBZ_1573_MONOMER, MBUR_RS03640, MetaCyc_GHBZ_727_MONOMER, MBUR_RS08140, MBUR_RS09745, MBUR_RS08410, ilvC, MetaCyc_GHBZ_1609_MONOMER, MetaCyc_GHBZ_1662_MONOMER, MetaCyc_GHBZ_1918_MONOMER, MetaCyc_GHBZ_2303_MONOMER, MetaCyc_GHBZ_1663_MONOMER, MBUR_RS09180, MetaCyc_GHBZ_871_MONOMER, MetaCyc_GHBZ_1811_MONOMER, ilvD, MetaCyc_GHBZ_2284_MONOMER, MBUR_RS00890, ilvN, MBUR_RS03635, MetaCyc_GHBZ_183_MONOMER, MetaCyc_GHBZ_725_MONOMER, MetaCyc_GHBZ_726_MONOMER

Subsystem: Valine, leucine and isoleucine biosynthesis